Model Exported from COBRA Toolbox (emilpaulitz/PCM): MetaCyc:glycolysis I (from glucose 6-phosphate)
Organism: Arabidopsis thaliana
10 reactions and 26 genes.

1. 2-phospho-D-glycerate hydro-lyase (phosphoenolpyruvate-forming) (R00658), EC 4.2.1.11
   2-Phosphoglycerate <-> H2O, water + Phosphoenolpyruvate  (chloroplast)
   Genes: LOC25486813 or lcl_NC_053043.1_prot_XP_013463993.1_2615
   Rhea 10164, 10165; KEGG R00658; MetaNetX MNXR97932

2. D-Fructose-1,6-bisphosphate 1-phosphohydrolase (R00762), EC 3.1.3.11
   H2O, water + Fructose 1,6-bisphosphate -> Orthophosphate + 2 H+, proton + D-Fructose 6-phosphate  (chloroplast)
   Genes: LOC25498664 or lcl_NC_053048.1_prot_XP_013449051.1_1978
   Rhea 11064, 11065; KEGG R00762; MetaNetX MNXR147046

3. ATP:D-fructose-6-phosphate 1-phosphotransferase (R00756), EC 2.7.1.11
   Adenosine 5-triphosphate + H+, proton + D-Fructose 6-phosphate -> Adenosine 5-diphosphate + Fructose 1,6-bisphosphate  (chloroplast)
   Genes: LOC11410489 or LOC11423706 or lcl_NC_053049.1_prot_XP_003628914.1_2867
   Rhea 16109, 16110; KEGG R00756; MetaNetX MNXR145952

4. ATP:3-phospho-D-glycerate 1-phosphotransferase (R01512), EC 2.7.2.3
   Adenosine 5-triphosphate + 3-Phosphoglycerate <-> Adenosine 5-diphosphate + 3-Phospho-D-glyceroyl phosphate  (chloroplast)
   Genes: LOC11421966 or lcl_NC_053043.1_prot_XP_003596091.1_2852 or lcl_NC_053043.1_prot_XP_003596092.1_2853 or lcl_NC_053043.1_prot_XP_003596093.1_2854
   Rhea 14801, 14802; KEGG R01512; MetaNetX MNXR191159

5. Pyr kinase (PyrK_h), EC 2.7.1.40
   Adenosine 5-diphosphate + Phosphoenolpyruvate + H+, proton -> Adenosine 5-triphosphate + Pyruvate  (chloroplast)
   Genes: (PKp3 [At1g32440] and PKP-ALPHA [At3g22960]) or (PKP-ALPHA [At3g22960] and PKP-BETA1 [At5g52920])
   Rhea 18157, 18158; KEGG R00200; MetaNetX MNXR103371

6. ATP:pyruvate,water phosphotransferase (R00199), EC 2.7.9.2
   H2O, water + Adenosine 5-triphosphate + Pyruvate -> Orthophosphate + Adenosine 5-monophosphate + Phosphoenolpyruvate + 2 H+, proton  (chloroplast)
   Genes: GRMZM2G412611_T01.CDS
   Rhea 11364, 11365; KEGG R00199; MetaNetX MNXR103140
   Note: Evidence and GPR from Uniprot or BRENDA

7. D-fructose-1,6-bisphosphate D-glyceraldehyde-3-phosphate-lyase (glycerone-phosphate-forming) (R01068), EC 4.1.2.13
   Fructose 1,6-bisphosphate <-> 4 H+, proton + Dihydroxyacetone phosphate + Glyceraldehyde 3-phosphate  (chloroplast)
   Genes: LOC11445395 or LOC25485453 or LOC25492390 or lcl_NC_053042.1_prot_XP_013470121.1_5684 or lcl_NC_053045.1_prot_XP_003607065.1_2858 or lcl_NC_053045.1_prot_XP_013455946.2_2189
   Rhea 14729, 14730; KEGG R01068; MetaNetX MNXR153519

8. D-glyceraldehyde-3-phosphate aldose-ketose-isomerase (R01015), EC 5.3.1.1
   Glyceraldehyde 3-phosphate <-> Dihydroxyacetone phosphate  (chloroplast)
   Genes: LOC25499344 or lcl_NC_053048.1_prot_XP_013450029.1_4142
   Rhea 18585, 18586; KEGG R01015; MetaNetX MNXR146574

9. alpha-D-Glucose 6-phosphate ketol-isomerase (R02740), EC 5.3.1.9
   alpha-D-Glucose 6-phosphate <-> D-Fructose 6-phosphate  (chloroplast)
   Genes: LOC11426025 or lcl_NC_053046.1_prot_XP_003615260.2_2933
   Rhea 11816, 11817; KEGG R02740; MetaNetX MNXR197739

10. D-phosphoglycerate 2,3-phosphomutase (R01518), EC 5.4.2.11, 5.4.2.12
   2-Phosphoglycerate <-> 3-Phosphoglycerate  (chloroplast)
   Genes: lcl_NC_053044.1_prot_XP_013460855.1_3040
   Rhea 15901, 15902; KEGG R01518; MetaNetX MNXR102547